Taurine and hypotaurine metabolism - Staphylococcus aureus subsp. aureus T0131 (MRSA)
KEGG pathway sut00430
Organism: Staphylococcus aureus subsp. aureus T0131 (MRSA) (Prokaryotes > Bacteria > Bacilli > Staphylococcus)
Genes are placed on KEGG's reference pathway by orthology. The organism may not use every step.
Class: Metabolism > Metabolism of other amino acids

## Phosphate acetyltransferase-acetate kinase pathway, acetyl-CoA => acetate (module M00579, complete in this genome)
(1) Acetyl-CoA <=> Acetyl phosphate. Acetyl-CoA + Orthophosphate <=> CoA + Acetyl phosphate (R00230, EC 2.3.1.8). Catalysed by phosphate acetyltransferase: SAT0131_00650.
(2) Acetyl phosphate <=> Acetate. ATP + Acetate <=> ADP + Acetyl phosphate (R00315, EC 2.7.2.1). Catalysed by acetate kinase: SAT0131_01814.

## Further reactions
- L-Glutamate => 2-Oxoglutarate. L-Glutamate + NAD+ + H2O <=> 2-Oxoglutarate + Ammonia + NADH + H+ (R00243, EC 1.4.1.2). Catalysed by glutamate dehydrogenase: SAT0131_00990.
- Taurine => 5-L-Glutamyl-taurine. (5-L-Glutamyl)-peptide + Taurine <=> Peptide + 5-L-Glutamyl-taurine (R01687, EC 2.3.2.2). Catalysed by gamma-glutamyltranspeptidase / glutathione hydrolase: SAT0131_00195.
- L-Alanine <=> Pyruvate. L-Alanine + NAD+ + H2O <=> Pyruvate + Ammonia + NADH + H+ (R00396, EC 1.4.1.1). Catalysed by alanine dehydrogenase: SAT0131_01527, SAT0131_01812.

## Modules complete in this genome
- Phosphate acetyltransferase-acetate kinase pathway, acetyl-CoA => acetate (M00579)
